One subsystem of AGORA2 Salmonella enterica subsp enterica serovar Montevideo str CT 02035321, a genome-scale metabolic model of Salmonella enterica subsp enterica serovar Montevideo str CT 02035321, version 2.01: 1074 reactions (part 6 of 6).

reaction | equation | compartment | EC | gene rule | PMID
SCH 488128 diffusion extracellular to periplasm | SCH 488128 [extracellular space] <=> SCH 488128 [periplasm] | several | - | - | -
Glucuronate transport in via proton symport SCH 488128, periplasmatic | H+ [periplasm] + SCH 488128 [periplasm] => H+ [cytosol] + SCH 488128 [cytosol] | several | - | - | -
SCH 57871 Glucuronide diffusion extracellular to periplasm | SCH 57871 Glucuronide [extracellular space] <=> SCH 57871 Glucuronide [periplasm] | several | - | - | -
Glucuronate transport in via proton symport SCH 57871 Glucuronide, periplasmatic | H+ [periplasm] + SCH 57871 Glucuronide [periplasm] => H+ [cytosol] + SCH 57871 Glucuronide [cytosol] | several | - | - | -
beta-glucuronidase reaction product export SCH 57871, periplasmatic | SCH 57871 [cytosol] => SCH 57871 [periplasm] | several | - | - | -
SCH 57871 diffusion extracellular to periplasm | SCH 57871 [extracellular space] <=> SCH 57871 [periplasm] | several | - | - | -
selenite diffusion extracellular to periplasm | selenite [extracellular space] <=> selenite [periplasm] | several | - | - | -
selenate diffusion extracellular to periplasm | selenate [extracellular space] <=> selenate [periplasm] | several | - | - | -
D-serine diffusion extracellular to periplasm | D-serine [extracellular space] <=> D-serine [periplasm] | several | - | - | -
d_Serine transport via proton symport, periplasmatic | H+ [periplasm] + D-serine [periplasm] <=> H+ [cytosol] + D-serine [cytosol] | several | - | - | -
L-serine diffusion extracellular to periplasm | L-serine [extracellular space] <=> L-serine [periplasm] | several | - | - | -
Major Facilitator (Mfs) Tcdb:2.A.18.8.1, periplasmatic | H+ [periplasm] + L-serine [periplasm] => H+ [cytosol] + L-serine [cytosol] | several | - | - | -
Major Facilitator (Mfs) Tcdb:2.A.1.44.1, periplasmatic | L-serine [periplasm] <=> L-serine [cytosol] | several | - | - | -
Nw 1689 Acyl Glucuronide diffusion extracellular to periplasm | Nw 1689 Acyl Glucuronide [extracellular space] <=> Nw 1689 Acyl Glucuronide [periplasm] | several | - | - | -
Glucuronate transport in via proton symport Nw 1689 Acyl Glucuronide, periplasmatic | H+ [periplasm] + Nw 1689 Acyl Glucuronide [periplasm] => H+ [cytosol] + Nw 1689 Acyl Glucuronide [cytosol] | several | - | - | -
beta-glucuronidase reaction product export Nw 1689 (N-Dealkylated Safinamide), periplasmatic | Nw 1689 (N-Dealkylated Safinamide) [cytosol] => Nw 1689 (N-Dealkylated Safinamide) [periplasm] | several | - | - | -
Nw 1689 (N-Dealkylated Safinamide) diffusion extracellular to periplasm | Nw 1689 (N-Dealkylated Safinamide) [extracellular space] <=> Nw 1689 (N-Dealkylated Safinamide) [periplasm] | several | - | - | -
Sulfathiazole Glucuronide diffusion extracellular to periplasm | Sulfathiazole Glucuronide [extracellular space] <=> Sulfathiazole Glucuronide [periplasm] | several | - | - | -
Glucuronate transport in via proton symport Sulfathiazole Glucuronide, periplasmatic | H+ [periplasm] + Sulfathiazole Glucuronide [periplasm] => H+ [cytosol] + Sulfathiazole Glucuronide [cytosol] | several | - | - | -
beta-glucuronidase reaction product export Sulfathiazole, periplasmatic | Sulfathiazole [cytosol] => Sulfathiazole [periplasm] | several | - | - | -
Sulfathiazole diffusion extracellular to periplasm | Sulfathiazole [extracellular space] <=> Sulfathiazole [periplasm] | several | - | - | -
Siroheme diffusion extracellular to periplasm | Siroheme [extracellular space] <=> Siroheme [periplasm] | several | - | - | -
Siroheme transport via ABC system, periplasmatic | ATP [cytosol] + H2O [cytosol] + Siroheme [periplasm] => ADP [cytosol] + H+ [cytosol] + phosphate [cytosol] + Siroheme [cytosol] | several | - | - | -
simvastatin-acyl-glucuronide diffusion extracellular to periplasm | simvastatin-acyl-glucuronide [extracellular space] <=> simvastatin-acyl-glucuronide [periplasm] | several | - | - | -
Glucuronate transport in via proton symport simvastatin-acyl-glucuronide, periplasmatic | H+ [periplasm] + simvastatin-acyl-glucuronide [periplasm] => H+ [cytosol] + simvastatin-acyl-glucuronide [cytosol] | several | - | - | -
2-Sulfamoylacetylphenol Glucuronide diffusion extracellular to periplasm | 2-Sulfamoylacetylphenol Glucuronide [extracellular space] <=> 2-Sulfamoylacetylphenol Glucuronide [periplasm] | several | - | - | -
Glucuronate transport in via proton symport 2-Sulfamoylacetylphenol Glucuronide, periplasmatic | H+ [periplasm] + 2-Sulfamoylacetylphenol Glucuronide [periplasm] => H+ [cytosol] + 2-Sulfamoylacetylphenol Glucuronide [cytosol] | several | - | - | -
beta-glucuronidase reaction product export 2-Sulfamoylacetylphenol, periplasmatic | 2-Sulfamoylacetylphenol [cytosol] => 2-Sulfamoylacetylphenol [periplasm] | several | - | - | -
2-Sulfamoylacetylphenol diffusion extracellular to periplasm | 2-Sulfamoylacetylphenol [extracellular space] <=> 2-Sulfamoylacetylphenol [periplasm] | several | - | - | -
beta-glucuronidase reaction product export simvastatin dihydroxy acid form, periplasmatic | simvastatin dihydroxy acid form [cytosol] => simvastatin dihydroxy acid form [periplasm] | several | - | - | -
simvastatin dihydroxy acid form diffusion extracellular to periplasm | simvastatin dihydroxy acid form [extracellular space] <=> simvastatin dihydroxy acid form [periplasm] | several | - | - | -
SN38 glucuronide diffusion extracellular to periplasm | SN38 glucuronide [extracellular space] <=> SN38 glucuronide [periplasm] | several | - | - | -
Glucuronate transport in via proton symport SN38 glucuronide, periplasmatic | H+ [periplasm] + SN38 glucuronide [periplasm] => H+ [cytosol] + SN38 glucuronide [cytosol] | several | - | - | -
beta-glucuronidase reaction product export SN-38 (active metabolite of irinotecan), periplasmatic | SN-38 [cytosol] => SN-38 [periplasm] | several | - | - | -
SN-38 diffusion extracellular to periplasm | SN-38 [extracellular space] <=> SN-38 [periplasm] | several | - | - | -
sulfate diffusion extracellular to periplasm | sulfate [extracellular space] <=> sulfate [periplasm] | several | - | - | -
sulfate transport via ABC system, periplasmatic | ATP [cytosol] + H2O [cytosol] + sulfate [periplasm] => ADP [cytosol] + H+ [cytosol] + phosphate [cytosol] + sulfate [cytosol] | several | 3.6.3.25 | - | -
Spermidine diffusion extracellular to periplasm | Spermidine [extracellular space] <=> Spermidine [periplasm] | several | - | - | -
spermidine transport via ABC system, periplasmatic | ATP [cytosol] + H2O [cytosol] + Spermidine [periplasm] => ADP [cytosol] + H+ [cytosol] + phosphate [cytosol] + Spermidine [cytosol] | several | 3.6.3.31 | - | -
Sulfinpyrazone Glucuronide diffusion extracellular to periplasm | Sulfinpyrazone Glucuronide [extracellular space] <=> Sulfinpyrazone Glucuronide [periplasm] | several | - | - | -
Glucuronate transport in via proton symport Sulfinpyrazone Glucuronide, periplasmatic | H+ [periplasm] + Sulfinpyrazone Glucuronide [periplasm] => H+ [cytosol] + Sulfinpyrazone Glucuronide [cytosol] | several | - | - | -
Sulfinpyrazone Sulfone Glucuronide diffusion extracellular to periplasm | Sulfinpyrazone Sulfone Glucuronide [extracellular space] <=> Sulfinpyrazone Sulfone Glucuronide [periplasm] | several | - | - | -
Glucuronate transport in via proton symport Sulfinpyrazone Sulfone Glucuronide, periplasmatic | H+ [periplasm] + Sulfinpyrazone Sulfone Glucuronide [periplasm] => H+ [cytosol] + Sulfinpyrazone Sulfone Glucuronide [cytosol] | several | - | - | -
beta-glucuronidase reaction product export Sulfinpyrazone Sulfone, periplasmatic | Sulfinpyrazone Sulfone [cytosol] => Sulfinpyrazone Sulfone [periplasm] | several | - | - | -
Sulfinpyrazone Sulfone diffusion extracellular to periplasm | Sulfinpyrazone Sulfone [extracellular space] <=> Sulfinpyrazone Sulfone [periplasm] | several | - | - | -
beta-glucuronidase reaction product export Sulfinpyrazone, periplasmatic | Sulfinpyrazone [cytosol] => Sulfinpyrazone [periplasm] | several | - | - | -
Sulfinpyrazone diffusion extracellular to periplasm | Sulfinpyrazone [extracellular space] <=> Sulfinpyrazone [periplasm] | several | - | - | -
Sitagliptin M3 (Ether Glucuronide Conjugate Of A Hydroxylated Derivative) diffusion extracellular to periplasm | Sitagliptin M3 (Ether Glucuronide Conjugate Of A Hydroxylated Derivative) [extracellular space] <=> Sitagliptin M3 (Ether Glucuronide Conjugate Of A Hydroxylated Derivative) [periplasm] | several | - | - | -
Glucuronate transport in via proton symport Sitagliptin M3 (Ether Glucuronide Conjugate Of A Hydroxylated Derivative), periplasm... <Preview truncated at 128 characters> | H+ [periplasm] + Sitagliptin M3 (Ether Glucuronide Conjugate Of A Hydroxylated Derivative) [periplasm] => H+ [cytosol] + Sitagliptin M3 (Ether Glucuronide Conjugate Of A Hydroxylated Derivative) [cytosol] | several | - | - | -
Sitagliptin M4 (N-Carbomyl Glucuronide Conjugate) diffusion extracellular to periplasm | Sitagliptin M4 (N-Carbomyl Glucuronide Conjugate) [extracellular space] <=> Sitagliptin M4 (N-Carbomyl Glucuronide Conjugate) [periplasm] | several | - | - | -
Glucuronate transport in via proton symport Sitagliptin M4 (N-Carbomyl Glucuronide Conjugate), periplasmatic | H+ [periplasm] + Sitagliptin M4 (N-Carbomyl Glucuronide Conjugate) [periplasm] => H+ [cytosol] + Sitagliptin M4 (N-Carbomyl Glucuronide Conjugate) [cytosol] | several | - | - | -
beta-glucuronidase reaction product export Sitagliptin, periplasmatic | Sitagliptin [cytosol] => Sitagliptin [periplasm] | several | - | - | -
Sitagliptin diffusion extracellular to periplasm | Sitagliptin [extracellular space] <=> Sitagliptin [periplasm] | several | - | - | -
Sucrose diffusion extracellular to periplasm | Sucrose [extracellular space] <=> Sucrose [periplasm] | several | - | - | -
sucrose transport via PEP:Pyr PTS, periplasmatic | Phosphoenolpyruvate [cytosol] + Sucrose [periplasm] => Pyruvate [cytosol] + Sucrose 6-phosphate [cytosol] | several | - | - | -
S-4-Hydroxywarfarin Glucuronate diffusion extracellular to periplasm | S-4-Hydroxywarfarin Glucuronate [extracellular space] <=> S-4-Hydroxywarfarin Glucuronate [periplasm] | several | - | - | -
Glucuronate transport in via proton symport S-4-Hydroxywarfarin Glucuronate, periplasmatic | S-4-Hydroxywarfarin Glucuronate [periplasm] + H+ [periplasm] => S-4-Hydroxywarfarin Glucuronate [cytosol] + H+ [cytosol] | several | - | - | -
beta-glucuronidase reaction product export S-4-Hydroxywarfarin, periplasmatic | S-4-Hydroxywarfarin [cytosol] => S-4-Hydroxywarfarin [periplasm] | several | - | - | -
S-4-Hydroxywarfarin diffusion extracellular to periplasm | S-4-Hydroxywarfarin [extracellular space] <=> S-4-Hydroxywarfarin [periplasm] | several | - | - | -
S-6-Hydroxywarfarin Glucuronate diffusion extracellular to periplasm | S-6-Hydroxywarfarin Glucuronate [extracellular space] <=> S-6-Hydroxywarfarin Glucuronate [periplasm] | several | - | - | -
Glucuronate transport in via proton symport S-6-Hydroxywarfarin Glucuronate, periplasmatic | S-6-Hydroxywarfarin Glucuronate [periplasm] + H+ [periplasm] => S-6-Hydroxywarfarin Glucuronate [cytosol] + H+ [cytosol] | several | - | - | -
beta-glucuronidase reaction product export S-6-Hydroxywarfarin, periplasmatic | S-6-Hydroxywarfarin [cytosol] => S-6-Hydroxywarfarin [periplasm] | several | - | - | -
S-6-Hydroxywarfarin diffusion extracellular to periplasm | S-6-Hydroxywarfarin [extracellular space] <=> S-6-Hydroxywarfarin [periplasm] | several | - | - | -
N-(2-Methyl-3-Chlorophenyl)-Anthranilic Acid diffusion extracellular to periplasm | N-(2-Methyl-3-Chlorophenyl)-Anthranilic Acid [extracellular space] <=> N-(2-Methyl-3-Chlorophenyl)-Anthranilic Acid [periplasm] | several | - | - | -
Glucuronate transport in via proton symport N-(2-Methyl-3-Chlorophenyl)-Anthranilic Acid, periplasmatic | H+ [periplasm] + N-(2-Methyl-3-Chlorophenyl)-Anthranilic Acid [periplasm] => H+ [cytosol] + N-(2-Methyl-3-Chlorophenyl)-Anthranilic Acid [cytosol] | several | - | - | -
Troglitazone Glucuronide diffusion extracellular to periplasm | Troglitazone Glucuronide [extracellular space] <=> Troglitazone Glucuronide [periplasm] | several | - | - | -
Glucuronate transport in via proton symport Troglitazone Glucuronide, periplasmatic | H+ [periplasm] + Troglitazone Glucuronide [periplasm] => H+ [cytosol] + Troglitazone Glucuronide [cytosol] | several | - | - | -
beta-glucuronidase reaction product export Troglitazone, periplasmatic | Troglitazone [cytosol] => Troglitazone [periplasm] | several | - | - | -
Troglitazone diffusion extracellular to periplasm | Troglitazone [extracellular space] <=> Troglitazone [periplasm] | several | - | - | -
Thiamin diffusion extracellular to periplasm | Thiamin [extracellular space] <=> Thiamin [periplasm] | several | - | - | -
thiamine transport via ABC system, periplasmatic | ATP [cytosol] + H2O [cytosol] + Thiamin [periplasm] => ADP [cytosol] + H+ [cytosol] + phosphate [cytosol] + Thiamin [cytosol] | several | - | - | -
L-threonine diffusion extracellular to periplasm | L-threonine [extracellular space] <=> L-threonine [periplasm] | several | - | - | -
L-threonine reversible transport via proton symport, periplasmatic | H+ [periplasm] + L-threonine [periplasm] <=> H+ [cytosol] + L-threonine [cytosol] | several | - | - | -
beta-glucuronidase reaction product export thiomethyl-sulphoxide-conjugate-acetaminophen, periplasmatic | thiomethyl-sulphoxide-conjugate-acetaminophen [cytosol] => thiomethyl-sulphoxide-conjugate-acetaminophen [periplasm] | several | - | - | -
thiomethyl-sulphoxide-conjugate-acetaminophen diffusion extracellular to periplasm | thiomethyl-sulphoxide-conjugate-acetaminophen [extracellular space] <=> thiomethyl-sulphoxide-conjugate-acetaminophen [periplasm] | several | - | - | -
Thymidine diffusion extracellular to periplasm | Thymidine [extracellular space] <=> Thymidine [periplasm] | several | - | - | -
Thymidine Transport in via Proton Symport Reversible, periplasmatic | H+ [periplasm] + Thymidine [periplasm] <=> H+ [cytosol] + Thymidine [cytosol] | several | - | - | -
beta-glucuronidase reaction product export Tolfenamic Acid 1A, periplasmatic | Tolfenamic Acid 1A [cytosol] => Tolfenamic Acid 1A [periplasm] | several | - | - | -
Tolfenamic Acid 1A diffusion extracellular to periplasm | Tolfenamic Acid 1A [extracellular space] <=> Tolfenamic Acid 1A [periplasm] | several | - | - | -
beta-glucuronidase reaction product export Tolfenamic Acid 1B, periplasmatic | Tolfenamic Acid 1B [cytosol] => Tolfenamic Acid 1B [periplasm] | several | - | - | -
Tolfenamic Acid 1B diffusion extracellular to periplasm | Tolfenamic Acid 1B [extracellular space] <=> Tolfenamic Acid 1B [periplasm] | several | - | - | -
beta-glucuronidase reaction product export Tolfenamic Acid 1X, periplasmatic | Tolfenamic Acid 1X [cytosol] => Tolfenamic Acid 1X [periplasm] | several | - | - | -
Tolfenamic Acid 1X diffusion extracellular to periplasm | Tolfenamic Acid 1X [extracellular space] <=> Tolfenamic Acid 1X [periplasm] | several | - | - | -
beta-glucuronidase reaction product export Tolfenamic Acid 2A, periplasmatic | Tolfenamic Acid 2A [cytosol] => Tolfenamic Acid 2A [periplasm] | several | - | - | -
Tolfenamic Acid 2A diffusion extracellular to periplasm | Tolfenamic Acid 2A [extracellular space] <=> Tolfenamic Acid 2A [periplasm] | several | - | - | -
beta-glucuronidase reaction product export Tolfenamic Acid 2, periplasmatic | Tolfenamic Acid 2 [cytosol] => Tolfenamic Acid 2 [periplasm] | several | - | - | -
Tolfenamic Acid 2 diffusion extracellular to periplasm | Tolfenamic Acid 2 [extracellular space] <=> Tolfenamic Acid 2 [periplasm] | several | - | - | -
beta-glucuronidase reaction product export Tolfenamic Acid 3, periplasmatic | Tolfenamic Acid 3 [cytosol] => Tolfenamic Acid 3 [periplasm] | several | - | - | -
Tolfenamic Acid 3 diffusion extracellular to periplasm | Tolfenamic Acid 3 [extracellular space] <=> Tolfenamic Acid 3 [periplasm] | several | - | - | -
beta-glucuronidase reaction product export Tolfenamic Acid 4, periplasmatic | Tolfenamic Acid 4 [cytosol] => Tolfenamic Acid 4 [periplasm] | several | - | - | -
Tolfenamic Acid 4 diffusion extracellular to periplasm | Tolfenamic Acid 4 [extracellular space] <=> Tolfenamic Acid 4 [periplasm] | several | - | - | -
N-(2-Hydroxymethyl-3-Chlorophenyl)-Anthranilic Acid  diffusion extracellular to periplasm | N-(2-Hydroxymethyl-3-Chlorophenyl)-Anthranilic Acid [extracellular space] <=> N-(2-Hydroxymethyl-3-Chlorophenyl)-Anthranilic Acid [periplasm] | several | - | - | -
Glucuronate transport in via proton symport N-(2-Hydroxymethyl-3-Chlorophenyl)-Anthranilic Acid, periplasmatic | H+ [periplasm] + N-(2-Hydroxymethyl-3-Chlorophenyl)-Anthranilic Acid [periplasm] => H+ [cytosol] + N-(2-Hydroxymethyl-3-Chlorophenyl)-Anthranilic Acid [cytosol] | several | - | - | -
N-(2-Hydroxymethyl-3-Chloro-4-Hydroxyphenyl)-Anthranilic Acid  diffusion extracellular to periplasm | N-(2-Hydroxymethyl-3-Chloro-4-Hydroxyphenyl)-Anthranilic Acid [extracellular space] <=> N-(2-Hydroxymethyl-3-Chloro-4-Hydroxyphenyl)-Anthranilic Acid [periplasm] | several | - | - | -
Glucuronate transport in via proton symport N-(2-Hydroxymethyl-3-Chloro-4-Hydroxyphenyl)-Anthranilic Acid, periplasmatic | H+ [periplasm] + N-(2-Hydroxymethyl-3-Chloro-4-Hydroxyphenyl)-Anthranilic Acid [periplasm] => H+ [cytosol] + N-(2-Hydroxymethyl-3-Chloro-4-Hydroxyphenyl)-Anthranilic Acid [cytosol] | several | - | - | -
N-(2-Formyl-3-Chlorophenyl) Anthranilic Acid  diffusion extracellular to periplasm | N-(2-Formyl-3-Chlorophenyl) Anthranilic Acid [extracellular space] <=> N-(2-Formyl-3-Chlorophenyl) Anthranilic Acid [periplasm] | several | - | - | -
Glucuronate transport in via proton symport N-(2-Formyl-3-Chlorophenyl) Anthranilic Acid, periplasmatic | H+ [periplasm] + N-(2-Formyl-3-Chlorophenyl) Anthranilic Acid [periplasm] => H+ [cytosol] + N-(2-Formyl-3-Chlorophenyl) Anthranilic Acid [cytosol] | several | - | - | -
Tolfenamic Acid M4A diffusion extracellular to periplasm | Tolfenamic Acid M4A [extracellular space] <=> Tolfenamic Acid M4A [periplasm] | several | - | - | -
Glucuronate transport in via proton symport Tolfenamic Acid M4A, periplasmatic | H+ [periplasm] + Tolfenamic Acid M4A [periplasm] => H+ [cytosol] + Tolfenamic Acid M4A [cytosol] | several | - | - | -
N-(2-Methyl-3- Chloro-4-Hydroxyphenyl)-Anthranilic Acid  diffusion extracellular to periplasm | N-(2-Methyl-3- Chloro-4-Hydroxyphenyl)-Anthranilic Acid [extracellular space] <=> N-(2-Methyl-3- Chloro-4-Hydroxyphenyl)-Anthranilic Acid [periplasm] | several | - | - | -
Glucuronate transport in via proton symport N-(2-Methyl-3- Chloro-4-Hydroxyphenyl)-Anthranilic Acid, periplasmatic | H+ [periplasm] + N-(2-Methyl-3- Chloro-4-Hydroxyphenyl)-Anthranilic Acid [periplasm] => H+ [cytosol] + N-(2-Methyl-3- Chloro-4-Hydroxyphenyl)-Anthranilic Acid [cytosol] | several | - | - | -
Tolfenamic Acid M5A diffusion extracellular to periplasm | Tolfenamic Acid M5A [extracellular space] <=> Tolfenamic Acid M5A [periplasm] | several | - | - | -
Glucuronate transport in via proton symport Tolfenamic Acid M5A, periplasmatic | H+ [periplasm] + Tolfenamic Acid M5A [periplasm] => H+ [cytosol] + Tolfenamic Acid M5A [cytosol] | several | - | - | -
Tolfenamic Acid M5B diffusion extracellular to periplasm | Tolfenamic Acid M5B [extracellular space] <=> Tolfenamic Acid M5B [periplasm] | several | - | - | -
Glucuronate transport in via proton symport Tolfenamic Acid M5B, periplasmatic | H+ [periplasm] + Tolfenamic Acid M5B [periplasm] => H+ [cytosol] + Tolfenamic Acid M5B [cytosol] | several | - | - | -
N-(2-Methyl-3-Chloro-5-Hydroxyphenyl)-Anthranilic Acid  diffusion extracellular to periplasm | N-(2-Methyl-3-Chloro-5-Hydroxyphenyl)-Anthranilic Acid [extracellular space] <=> N-(2-Methyl-3-Chloro-5-Hydroxyphenyl)-Anthranilic Acid [periplasm] | several | - | - | -
Glucuronate transport in via proton symport N-(2-Methyl-3-Chloro-5-Hydroxyphenyl)-Anthranilic Acid, periplasmatic | H+ [periplasm] + N-(2-Methyl-3-Chloro-5-Hydroxyphenyl)-Anthranilic Acid [periplasm] => H+ [cytosol] + N-(2-Methyl-3-Chloro-5-Hydroxyphenyl)-Anthranilic Acid [cytosol] | several | - | - | -
beta-glucuronidase reaction product export N-(2-Methyl-3-Chloro-5-Hydroxyphenyl)-Anthranilic Acid, periplasmatic | N-(2-Methyl-3-Chloro-5-Hydroxyphenyl)-Anthranilic Acid [cytosol] => N-(2-Methyl-3-Chloro-5-Hydroxyphenyl)-Anthranilic Acid [periplasm] | several | - | - | -
N-(2-Carboxy-3-Chlorophenyl)-Anthranilic Acid  diffusion extracellular to periplasm | N-(2-Carboxy-3-Chlorophenyl)-Anthranilic Acid [extracellular space] <=> N-(2-Carboxy-3-Chlorophenyl)-Anthranilic Acid [periplasm] | several | - | - | -
Glucuronate transport in via proton symport N-(2-Carboxy-3-Chlorophenyl)-Anthranilic Acid, periplasmatic | H+ [periplasm] + N-(2-Carboxy-3-Chlorophenyl)-Anthranilic Acid [periplasm] => H+ [cytosol] + N-(2-Carboxy-3-Chlorophenyl)-Anthranilic Acid [cytosol] | several | - | - | -
N-(2-Methyl-3-Chloro-4-Metoxyphenyl)-Anthranilic Acid  diffusion extracellular to periplasm | N-(2-Methyl-3-Chloro-4-Metoxyphenyl)-Anthranilic Acid [extracellular space] <=> N-(2-Methyl-3-Chloro-4-Metoxyphenyl)-Anthranilic Acid [periplasm] | several | - | - | -
Glucuronate transport in via proton symport N-(2-Methyl-3-Chloro-4-Metoxyphenyl)-Anthranilic Acid, periplasmatic | H+ [periplasm] + N-(2-Methyl-3-Chloro-4-Metoxyphenyl)-Anthranilic Acid [periplasm] => H+ [cytosol] + N-(2-Methyl-3-Chloro-4-Metoxyphenyl)-Anthranilic Acid [cytosol] | several | - | - | -
beta-glucuronidase reaction product export Tolfenamic Acid, periplasmatic | Tolfenamic Acid [cytosol] => Tolfenamic Acid [periplasm] | several | - | - | -
Tolfenamic Acid diffusion extracellular to periplasm | Tolfenamic Acid [extracellular space] <=> Tolfenamic Acid [periplasm] | several | - | - | -
Telmisartan Glucuronide diffusion extracellular to periplasm | Telmisartan Glucuronide [extracellular space] <=> Telmisartan Glucuronide [periplasm] | several | - | - | -
Glucuronate transport in via proton symport Telmisartan Glucuronide, periplasmatic | H+ [periplasm] + Telmisartan Glucuronide [periplasm] => H+ [cytosol] + Telmisartan Glucuronide [cytosol] | several | - | - | -
beta-glucuronidase reaction product export Telmisartan, periplasmatic | Telmisartan [cytosol] => Telmisartan [periplasm] | several | - | - | -
Telmisartan diffusion extracellular to periplasm | Telmisartan [extracellular space] <=> Telmisartan [periplasm] | several | - | - | -
beta-glucuronidase reaction product export thiomethyl-conjugate-acetaminophen, periplasmatic | thiomethyl-conjugate-acetaminophen [cytosol] => thiomethyl-conjugate-acetaminophen [periplasm] | several | - | - | -
thiomethyl-conjugate-acetaminophen diffusion extracellular to periplasm | thiomethyl-conjugate-acetaminophen [extracellular space] <=> thiomethyl-conjugate-acetaminophen [periplasm] | several | - | - | -
Trimethylamine N-oxide diffusion extracellular to periplasm | Trimethylamine N-oxide [extracellular space] <=> Trimethylamine N-oxide [periplasm] | several | - | - | -
trimethylamine diffusion extracellular to periplasm | trimethylamine [extracellular space] <=> trimethylamine [periplasm] | several | - | - | -
Tolcapone N-Acetyl Amino Glucuronide diffusion extracellular to periplasm | Tolcapone N-Acetyl Amino Glucuronide [extracellular space] <=> Tolcapone N-Acetyl Amino Glucuronide [periplasm] | several | - | - | -
Glucuronate transport in via proton symport Tolcapone N-Acetyl Amino Glucuronide, periplasmatic | H+ [periplasm] + Tolcapone N-Acetyl Amino Glucuronide [periplasm] => H+ [cytosol] + Tolcapone N-Acetyl Amino Glucuronide [cytosol] | several | - | - | -
beta-glucuronidase reaction product export Tolcapone N-Acetyl Amino Metabolite, periplasmatic | Tolcapone N-Acetyl Amino Metabolite [cytosol] => Tolcapone N-Acetyl Amino Metabolite [periplasm] | several | - | - | -
Tolcapone N-Acetyl Amino Metabolite diffusion extracellular to periplasm | Tolcapone N-Acetyl Amino Metabolite [extracellular space] <=> Tolcapone N-Acetyl Amino Metabolite [periplasm] | several | - | - | -
Tolcapone Amine Glucuronide diffusion extracellular to periplasm | Tolcapone Amine Glucuronide [extracellular space] <=> Tolcapone Amine Glucuronide [periplasm] | several | - | - | -
Glucuronate transport in via proton symport Tolcapone Amine Glucuronide, periplasmatic | H+ [periplasm] + Tolcapone Amine Glucuronide [periplasm] => H+ [cytosol] + Tolcapone Amine Glucuronide [cytosol] | several | - | - | -
beta-glucuronidase reaction product export Tolcapone Amine Derivative, periplasmatic | Tolcapone Amine Derivative [cytosol] => Tolcapone Amine Derivative [periplasm] | several | - | - | -
Tolcapone Amine Derivative diffusion extracellular to periplasm | Tolcapone Amine Derivative [extracellular space] <=> Tolcapone Amine Derivative [periplasm] | several | - | - | -
Tolcapone 3-Beta-D-Glucuronide diffusion extracellular to periplasm | Tolcapone 3-Beta-D-Glucuronide [extracellular space] <=> Tolcapone 3-Beta-D-Glucuronide [periplasm] | several | - | - | -
Glucuronate transport in via proton symport Tolcapone 3-Beta-D-Glucuronide, periplasmatic | H+ [periplasm] + Tolcapone 3-Beta-D-Glucuronide [periplasm] => H+ [cytosol] + Tolcapone 3-Beta-D-Glucuronide [cytosol] | several | - | - | -
beta-glucuronidase reaction product export Tolcapone?Ñ?è, periplasmatic | Tolcapone [cytosol] => Tolcapone [periplasm] | several | - | - | -
Tolcapone?Ñ?è diffusion extracellular to periplasm | Tolcapone [extracellular space] <=> Tolcapone [periplasm] | several | - | - | -
beta-glucuronidase reaction product export Tempol Hydroxylamine, periplasmatic | Tempol Hydroxylamine [cytosol] => Tempol Hydroxylamine [periplasm] | several | - | - | -
Tempol Hydroxylamine diffusion extracellular to periplasm | Tempol Hydroxylamine [extracellular space] <=> Tempol Hydroxylamine [periplasm] | several | - | - | -
Tempol 1-O-Glucuronide And 4-O-Glucoside diffusion extracellular to periplasm | Tempol 1-O-Glucuronide And 4-O-Glucoside [extracellular space] <=> Tempol 1-O-Glucuronide And 4-O-Glucoside [periplasm] | several | - | - | -
Glucuronate transport in via proton symport Tempol 1-O-Glucuronide And 4-O-Glucoside, periplasmatic | H+ [periplasm] + Tempol 1-O-Glucuronide And 4-O-Glucoside [periplasm] => H+ [cytosol] + Tempol 1-O-Glucuronide And 4-O-Glucoside [cytosol] | several | - | - | -
Tempol 4-O-Glucuronide diffusion extracellular to periplasm | Tempol 4-O-Glucuronide [extracellular space] <=> Tempol 4-O-Glucuronide [periplasm] | several | - | - | -
Glucuronate transport in via proton symport Tempol 4-O-Glucuronide, periplasmatic | H+ [periplasm] + Tempol 4-O-Glucuronide [periplasm] => H+ [cytosol] + Tempol 4-O-Glucuronide [cytosol] | several | - | - | -
beta-glucuronidase reaction product export Tempol 4-O-Glucoside, periplasmatic | Tempol 4-O-Glucoside [cytosol] => Tempol 4-O-Glucoside [periplasm] | several | - | - | -
Tempol 4-O-Glucoside diffusion extracellular to periplasm | Tempol 4-O-Glucoside [extracellular space] <=> Tempol 4-O-Glucoside [periplasm] | several | - | - | -
Trehalose diffusion extracellular to periplasm | Trehalose [extracellular space] <=> Trehalose [periplasm] | several | - | - | -
trehalose transport via PEP:Pyr PTS, periplasmatic | Phosphoenolpyruvate [cytosol] + Trehalose [periplasm] => Pyruvate [cytosol] + alpha,alpha-Trehalose 6-phosphate [cytosol] | several | 2.7.1.69 | - | -
L-tryptophan diffusion extracellular to periplasm | L-tryptophan [extracellular space] <=> L-tryptophan [periplasm] | several | - | - | -
L-tryptophan reversible transport via proton symport, periplasmatic | H+ [periplasm] + L-tryptophan [periplasm] <=> H+ [cytosol] + L-tryptophan [cytosol] | several | - | - | -
thiomethyl-sulphoxide-acetaminophen-glucuronide diffusion extracellular to periplasm | thiomethyl-sulphoxide-acetaminophen-glucuronide [extracellular space] <=> thiomethyl-sulphoxide-acetaminophen-glucuronide [periplasm] | several | - | - | -
Glucuronate transport in via proton symport thiomethyl-sulphoxide-acetaminophen-glucuronide, periplasmatic | H+ [periplasm] + thiomethyl-sulphoxide-acetaminophen-glucuronide [periplasm] => H+ [cytosol] + thiomethyl-sulphoxide-acetaminophen-glucuronide [cytosol] | several | - | - | -
thiosulfate(2-) diffusion extracellular to periplasm | thiosulfate(2-) [extracellular space] <=> thiosulfate(2-) [periplasm] | several | - | - | -
thiosulfate transport via ABC system, periplasmatic | ATP [cytosol] + H2O [cytosol] + thiosulfate(2-) [periplasm] => ADP [cytosol] + H+ [cytosol] + phosphate [cytosol] + thiosulfate(2-) [cytosol] | several | 3.6.3.25 | - | -
tetradecanoate (n-C14:0) diffusion extracellular to periplasm | tetradecanoate (n-C14:0) [extracellular space] <=> tetradecanoate (n-C14:0) [periplasm] | several | - | - | -
Tetradecanoate transport via proton symport, periplasmatic | H+ [periplasm] + tetradecanoate (n-C14:0) [periplasm] => H+ [cytosol] + tetradecanoate (n-C14:0) [cytosol] | several | - | - | -
L-tyrosine diffusion extracellular to periplasm | L-tyrosine [extracellular space] <=> L-tyrosine [periplasm] | several | - | - | -
L-tyrosine reversible transport via proton symport, periplasmatic | H+ [periplasm] + L-tyrosine [periplasm] <=> H+ [cytosol] + L-tyrosine [cytosol] | several | - | - | -
uracil diffusion extracellular to periplasm | uracil [extracellular space] <=> uracil [periplasm] | several | - | - | -
uracil transport in via proton symport, periplasmatic | H+ [periplasm] + uracil [periplasm] => H+ [cytosol] + uracil [cytosol] | several | - | - | -
Uridine diffusion extracellular to periplasm | Uridine [extracellular space] <=> Uridine [periplasm] | several | - | - | -
Uridine Transport in via Proton Symport Reversible, periplasmatic | H+ [periplasm] + Uridine [periplasm] <=> H+ [cytosol] + Uridine [cytosol] | several | - | - | -
L-valine diffusion extracellular to periplasm | L-valine [extracellular space] <=> L-valine [periplasm] | several | - | - | -
L-valine transport via ABC system, periplasmatic | ATP [cytosol] + H2O [cytosol] + L-valine [periplasm] => ADP [cytosol] + H+ [cytosol] + phosphate [cytosol] + L-valine [cytosol] | several | - | - | -
L-valine reversible transport via proton symport, periplasmatic | H+ [periplasm] + L-valine [periplasm] <=> H+ [cytosol] + L-valine [cytosol] | several | - | - | -
Xanthine diffusion extracellular to periplasm | Xanthine [extracellular space] <=> Xanthine [periplasm] | several | - | - | -
xanthine transport in via proton symport, periplasmatic | H+ [periplasm] + Xanthine [periplasm] => H+ [cytosol] + Xanthine [cytosol] | several | - | - | -
xanthosine diffusion extracellular to periplasm | xanthosine [extracellular space] <=> xanthosine [periplasm] | several | - | - | -
Xanthosine transport via proton symport (periplasm), periplasmatic | H+ [periplasm] + xanthosine [periplasm] <=> H+ [cytosol] + xanthosine [cytosol] | several | - | - | -
aldehydo-D-xylose diffusion extracellular to periplasm | aldehydo-D-xylose [extracellular space] <=> aldehydo-D-xylose [periplasm] | several | - | - | -
D-xylose transport via ABC system, periplasmatic | ATP [cytosol] + H2O [cytosol] + aldehydo-D-xylose [periplasm] => ADP [cytosol] + H+ [cytosol] + phosphate [cytosol] + aldehydo-D-xylose [cytosol] | several | - | - | -
D-Xylose Reversible Transport, periplasmatic | aldehydo-D-xylose [periplasm] <=> aldehydo-D-xylose [cytosol] | several | - | - | -
Zinc diffusion extracellular to periplasm | Zinc [extracellular space] <=> Zinc [periplasm] | several | - | - | -
zinc transport via ABC system, periplasmatic | ATP [cytosol] + H2O [cytosol] + Zinc [periplasm] => ADP [cytosol] + H+ [cytosol] + phosphate [cytosol] + Zinc [cytosol] | several | 3.6.3.5 | - | -

Subsystem: Transport, periplasmatic